One subsystem of SRR9206453.asm1 (Gibbons-Lab/2021_microbiome_course_data), a genome-scale metabolic model of an organism or community that the file does not name: 8 reactions and 10 genes.
The model file names no subsystems; reactions are grouped by the subsystem or pathway that their identifiers have in BiGG, VMH, KEGG or MetaCyc, so a group may be only a fragment of its pathway.

reaction | equation | compartment | EC | gene rule | PMID
Glutaminase | L-Glutamine + H2O => L-Glutamate + Ammonium | cytosol | 1.4.1.13, 1.4.7.1, 3.5.1.2, 3.5.1.38, 4.3.3.6, 6.3.4.2, 6.3.5.2, 6.3.5.4, 6.3.5.5 | k141_0_10 or k141_0_11 or k141_33_152 or k141_43_473 or k141_8_19 | -
Glutamate Decarboxylase | L-Glutamate + H+ => 4-Aminobutanoate + CO2 | cytosol | 4.1.1.15 | k141_33_114 | -
Glutamate dehydrogenase  NAD | L-Glutamate + H2O + NAD+ <=> 2-Oxoglutarate + H+ + NADH + Ammonium | cytosol | 1.4.1.2, 1.4.1.3, 1.4.1.4 | k141_23_1 | -
Glutamate dehydrogenase (NADP) | L-Glutamate + H2O + NADP+ <=> 2-Oxoglutarate + H+ + NADPH + Ammonium | cytosol | 1.4.1.13, 1.4.1.3, 1.4.1.4 | k141_0_179 or k141_23_1 or k141_43_473 | -
Glutamate synthase  NADH2 | 2-Oxoglutarate + L-Glutamine + H+ + NADH => 2 L-Glutamate + NAD+ | cytosol | 1.4.1.14 | k141_0_124 or k141_43_473 | -
Glutamate synthase (NADPH) | 2-Oxoglutarate + L-Glutamine + H+ + NADPH => 2 L-Glutamate + NADP+ | cytosol | 1.4.1.13 | k141_0_124 or k141_43_473 | -
Glutaminase | L-Glutamine + H2O => L-Glutamate + Ammonium | periplasm | 1.4.1.13, 1.4.7.1, 3.5.1.2, 3.5.1.38, 4.3.3.6, 6.3.4.2, 6.3.5.2, 6.3.5.4, 6.3.5.5 | k141_36_116 | -
UDP N acetylglucosamine diphosphorylase | N-Acetyl-D-glucosamine 1-phosphate + H+ + UTP <=> Diphosphate + UDP-N-acetyl-D-galactosamine | cytosol | 2.7.7.23 | - | -

Genes: k141_33_114, k141_23_1, k141_0_179, k141_43_473, k141_0_10, k141_0_11, k141_33_152, k141_8_19, k141_36_116, k141_0_124

Subsystem: Glutamate metabolism